# Metabolic pathways - Limibacterium fermenti (part 1 of 3)
KEGG pathway lfg01100
Organism: Limibacterium fermenti (Prokaryotes > Bacteria > Bacteroidota > Limibacterium)
Projected from a reference pathway through KEGG orthologs, so not all of it need apply to this organism.
Only part of this genome's gene assignments is listed here.
Class: Pathway map

## Fatty acid biosynthesis, elongation (module M00083, complete in this genome)
1. Acetyl-[acyl-carrier protein] + Malonyl-[acyl-carrier protein] <=> Acetoacetyl-[acp]. Acetyl-[acyl-carrier protein] + Malonyl-[acyl-carrier protein] <=> Acetoacetyl-[acp] + CO2 + Acyl-carrier protein (R04355, EC 2.3.1.179). Catalysed by 3-oxoacyl-[acyl-carrier-protein] synthase II: fabF (ABNK31_14725).
2. Acetoacetyl-[acp] <=> (3R)-3-Hydroxybutanoyl-[acyl-carrier protein]. (3R)-3-Hydroxybutanoyl-[acyl-carrier protein] + NADP+ <=> Acetoacetyl-[acp] + NADPH + H+ (R04533, EC 1.1.1.100). Catalysed by 3-oxoacyl-[acyl-carrier protein] reductase: fabG (ABNK31_11085).
3. (3R)-3-Hydroxybutanoyl-[acyl-carrier protein] <=> But-2-enoyl-[acyl-carrier protein]. Reaction R04428.
4. But-2-enoyl-[acyl-carrier protein] <=> Butyryl-[acp]. Reaction R04429 or R04430.
5. Butyryl-[acp] + Malonyl-[acyl-carrier protein] <=> 3-Oxohexanoyl-[acp]. Butyryl-[acp] + Malonyl-[acyl-carrier protein] <=> 3-Oxohexanoyl-[acp] + CO2 + Acyl-carrier protein (R04952, EC 2.3.1.179). Catalysed by 3-oxoacyl-[acyl-carrier-protein] synthase II: fabF.
6. 3-Oxohexanoyl-[acp] <=> (3R)-3-Hydroxyhexanoyl-[acyl-carrier protein]. (3R)-3-Hydroxyhexanoyl-[acyl-carrier protein] + NADP+ <=> 3-Oxohexanoyl-[acp] + NADPH + H+ (R04953, EC 1.1.1.100). Catalysed by 3-oxoacyl-[acyl-carrier protein] reductase: fabG.
7. (3R)-3-Hydroxyhexanoyl-[acyl-carrier protein] <=> trans-Hex-2-enoyl-[acp]. Reaction R04954.
8. trans-Hex-2-enoyl-[acp] <=> Hexanoyl-[acp]. Reaction R04955 or R04956.
9. Hexanoyl-[acp] + Malonyl-[acyl-carrier protein] <=> 3-Oxooctanoyl-[acp]. Hexanoyl-[acp] + Malonyl-[acyl-carrier protein] <=> 3-Oxooctanoyl-[acp] + CO2 + Acyl-carrier protein (R04957, EC 2.3.1.179). Catalysed by 3-oxoacyl-[acyl-carrier-protein] synthase II: fabF.
10. 3-Oxooctanoyl-[acp] <=> (3R)-3-Hydroxyoctanoyl-[acyl-carrier protein]. (3R)-3-Hydroxyoctanoyl-[acyl-carrier protein] + NADP+ <=> 3-Oxooctanoyl-[acp] + NADPH + H+ (R04536, EC 1.1.1.100). Catalysed by 3-oxoacyl-[acyl-carrier protein] reductase: fabG.
11. (3R)-3-Hydroxyoctanoyl-[acyl-carrier protein] <=> trans-Oct-2-enoyl-[acp]. Reaction R04537.
12. trans-Oct-2-enoyl-[acp] <=> Octanoyl-[acp]. Reaction R04958 or R04959.
13. Octanoyl-[acp] + Malonyl-[acyl-carrier protein] <=> 3-Oxodecanoyl-[acp]. Octanoyl-[acp] + Malonyl-[acyl-carrier protein] <=> 3-Oxodecanoyl-[acp] + CO2 + Acyl-carrier protein (R04960, EC 2.3.1.179). Catalysed by 3-oxoacyl-[acyl-carrier-protein] synthase II: fabF.
14. 3-Oxodecanoyl-[acp] <=> (3R)-3-Hydroxydecanoyl-[acyl-carrier protein]. (3R)-3-Hydroxydecanoyl-[acyl-carrier protein] + NADP+ <=> 3-Oxodecanoyl-[acp] + NADPH (R04534, EC 1.1.1.100). Catalysed by 3-oxoacyl-[acyl-carrier protein] reductase: fabG.
15. (3R)-3-Hydroxydecanoyl-[acyl-carrier protein] <=> trans-Dec-2-enoyl-[acp]. Reaction R04535.
16. trans-Dec-2-enoyl-[acp] <=> Decanoyl-[acp]. Reaction R04961 or R04962.
17. Decanoyl-[acp] + Malonyl-[acyl-carrier protein] <=> 3-Oxododecanoyl-[acp]. Decanoyl-[acp] + Malonyl-[acyl-carrier protein] <=> 3-Oxododecanoyl-[acp] + CO2 + Acyl-carrier protein (R04963, EC 2.3.1.179). Catalysed by 3-oxoacyl-[acyl-carrier-protein] synthase II: fabF.
18. 3-Oxododecanoyl-[acp] <=> (3R)-3-Hydroxydodecanoyl-[acyl-carrier protein]. (3R)-3-Hydroxydodecanoyl-[acyl-carrier protein] + NADP+ <=> 3-Oxododecanoyl-[acp] + NADPH + H+ (R04964, EC 1.1.1.100). Catalysed by 3-oxoacyl-[acyl-carrier protein] reductase: fabG.
19. (3R)-3-Hydroxydodecanoyl-[acyl-carrier protein] <=> trans-Dodec-2-enoyl-[acp]. Reaction R04965.
20. trans-Dodec-2-enoyl-[acp] <=> Dodecanoyl-[acyl-carrier protein]. Reaction R04724 or R04725.
21. Dodecanoyl-[acyl-carrier protein] + Malonyl-[acyl-carrier protein] <=> 3-Oxotetradecanoyl-[acp]. Dodecanoyl-[acyl-carrier protein] + Malonyl-[acyl-carrier protein] <=> 3-Oxotetradecanoyl-[acp] + CO2 + Acyl-carrier protein (R04726, EC 2.3.1.179). Catalysed by 3-oxoacyl-[acyl-carrier-protein] synthase II: fabF.
22. 3-Oxotetradecanoyl-[acp] <=> (3R)-3-Hydroxytetradecanoyl-[acyl-carrier protein]. (3R)-3-Hydroxytetradecanoyl-[acyl-carrier protein] + NADP+ <=> 3-Oxotetradecanoyl-[acp] + NADPH + H+ (R04566, EC 1.1.1.100). Catalysed by 3-oxoacyl-[acyl-carrier protein] reductase: fabG.
23. (3R)-3-Hydroxytetradecanoyl-[acyl-carrier protein] <=> trans-Tetradec-2-enoyl-[acp]. Reaction R04568.
24. trans-Tetradec-2-enoyl-[acp] <=> Tetradecanoyl-[acp]. Reaction R04966 or R04967.
25. Tetradecanoyl-[acp] + Malonyl-[acyl-carrier protein] <=> 3-Oxohexadecanoyl-[acp]. Tetradecanoyl-[acp] + Malonyl-[acyl-carrier protein] <=> 3-Oxohexadecanoyl-[acp] + CO2 + Acyl-carrier protein (R04968, EC 2.3.1.179). Catalysed by 3-oxoacyl-[acyl-carrier-protein] synthase II: fabF.
26. 3-Oxohexadecanoyl-[acp] <=> (3R)-3-Hydroxypalmitoyl-[acyl-carrier protein]. (3R)-3-Hydroxypalmitoyl-[acyl-carrier protein] + NADP+ <=> 3-Oxohexadecanoyl-[acp] + NADPH + H+ (R04543, EC 1.1.1.100). Catalysed by 3-oxoacyl-[acyl-carrier protein] reductase: fabG.
27. (3R)-3-Hydroxypalmitoyl-[acyl-carrier protein] <=> trans-Hexadec-2-enoyl-[acp]. Reaction R04544.
28. trans-Hexadec-2-enoyl-[acp] <=> Hexadecanoyl-[acp]. Reaction R04969 or R04970.

## Histidine biosynthesis, PRPP => histidine (module M00026, complete in this genome)
1. 5-Phospho-alpha-D-ribose 1-diphosphate <=> 1-(5-Phospho-D-ribosyl)-ATP. 1-(5-Phospho-D-ribosyl)-ATP + Diphosphate <=> ATP + 5-Phospho-alpha-D-ribose 1-diphosphate (R01071, EC 2.4.2.17). Catalysed by ATP phosphoribosyltransferase: hisG (ABNK31_07105).
2. 1-(5-Phospho-D-ribosyl)-ATP <=> Phosphoribosyl-AMP. 1-(5-Phospho-D-ribosyl)-ATP + H2O <=> Phosphoribosyl-AMP + Diphosphate (R04035, EC 3.6.1.31). Catalysed by phosphoribosyl-AMP cyclohydrolase / phosphoribosyl-ATP pyrophosphohydrolase: hisIE (ABNK31_07065).
3. Phosphoribosyl-AMP <=> 5-(5-Phospho-D-ribosylaminoformimino)-1-(5-phosphoribosyl)-imidazole-4-carboxamide. Phosphoribosyl-AMP + H2O <=> 5-(5-Phospho-D-ribosylaminoformimino)-1-(5-phosphoribosyl)-imidazole-4-carboxamide (R04037, EC 3.5.4.19). Catalysed by phosphoribosyl-AMP cyclohydrolase / phosphoribosyl-ATP pyrophosphohydrolase: hisIE.
4. 5-(5-Phospho-D-ribosylaminoformimino)-1-(5-phosphoribosyl)-imidazole-4-carboxamide <=> N-(5'-Phospho-D-1'-ribulosylformimino)-5-amino-1-(5''-phospho-D-ribosyl)-4-imidazolecarboxamide (R04640, EC 5.3.1.16). Catalysed by phosphoribosylformimino-5-aminoimidazole carboxamide ribotide isomerase: hisA (ABNK31_07075).
5. N-(5'-Phospho-D-1'-ribulosylformimino)-5-amino-1-(5''-phospho-D-ribosyl)-4-imidazolecarboxamide <=> D-erythro-1-(Imidazol-4-yl)glycerol 3-phosphate. N-(5'-Phospho-D-1'-ribulosylformimino)-5-amino-1-(5''-phospho-D-ribosyl)-4-imidazolecarboxamide + L-Glutamine <=> D-erythro-1-(Imidazol-4-yl)glycerol 3-phosphate + 1-(5'-Phosphoribosyl)-5-amino-4-imidazolecarboxamide + L-Glutamate (R04558, EC 4.3.2.10). Catalysed by imidazole glycerol-phosphate synthase subunit HisF: hisF (ABNK31_07070); imidazole glycerol-phosphate synthase subunit HisH: hisH (ABNK31_07080).
6. D-erythro-1-(Imidazol-4-yl)glycerol 3-phosphate <=> 3-(Imidazol-4-yl)-2-oxopropyl phosphate. D-erythro-1-(Imidazol-4-yl)glycerol 3-phosphate <=> 3-(Imidazol-4-yl)-2-oxopropyl phosphate + H2O (R03457, EC 4.2.1.19). Catalysed by imidazoleglycerol-phosphate dehydratase / histidinol-phosphatase: hisB (ABNK31_07085).
7. 3-(Imidazol-4-yl)-2-oxopropyl phosphate <=> L-Histidinol phosphate. L-Histidinol phosphate + 2-Oxoglutarate <=> 3-(Imidazol-4-yl)-2-oxopropyl phosphate + L-Glutamate (R03243, EC 2.6.1.9). Catalysed by histidinol-phosphate aminotransferase: hisC (ABNK31_07095).
8. L-Histidinol phosphate <=> L-Histidinol. L-Histidinol phosphate + H2O <=> L-Histidinol + Orthophosphate (R03013, EC 3.1.3.15). Catalysed by imidazoleglycerol-phosphate dehydratase / histidinol-phosphatase: hisB.
9. L-Histidinol <=> L-Histidinal. L-Histidinol + NAD+ <=> L-Histidinal + NADH + H+ (R03012, EC 1.1.1.23). Catalysed by histidinol dehydrogenase: hisD (ABNK31_07100).
10. L-Histidinal <=> L-Histidine. L-Histidinal + H2O + NAD+ <=> L-Histidine + NADH + H+ (R01163, EC 1.1.1.23). Catalysed by histidinol dehydrogenase: hisD.

## Valine/isoleucine biosynthesis, pyruvate => valine / 2-oxobutanoate => isoleucine (module M00019, complete in this genome)
1. Pyruvate <=> (S)-2-Acetolactate. (S)-2-Acetolactate + CO2 <=> 2 Pyruvate (R00226, EC 2.2.1.6). Catalysed by acetolactate synthase I/II/III large subunit: ilvB (ABNK31_14560); acetolactate synthase I/III small subunit: ilvN (ABNK31_14555).
2. (S)-2-Acetolactate <=> 3-Hydroxy-3-methyl-2-oxobutanoic acid (R05071, EC 1.1.1.86). Catalysed by ketol-acid reductoisomerase: ilvC (ABNK31_14550).
3. 3-Hydroxy-3-methyl-2-oxobutanoic acid => (R)-2,3-Dihydroxy-3-methylbutanoate. (R)-2,3-Dihydroxy-3-methylbutanoate + NADP+ <=> 3-Hydroxy-3-methyl-2-oxobutanoic acid + NADPH + H+ (R04440, EC 1.1.1.86). Catalysed by ketol-acid reductoisomerase: ilvC.
  Alternative to steps 2-3: (S)-2-Acetolactate => (R)-2,3-Dihydroxy-3-methylbutanoate. (R)-2,3-Dihydroxy-3-methylbutanoate + NADP+ <=> (S)-2-Acetolactate + NADPH + H+ (R04439, EC 1.1.1.86). Catalysed by ketol-acid reductoisomerase: ilvC.
4. (R)-2,3-Dihydroxy-3-methylbutanoate <=> 3-Methyl-2-oxobutanoic acid. (R)-2,3-Dihydroxy-3-methylbutanoate <=> 3-Methyl-2-oxobutanoic acid + H2O (R04441, EC 4.2.1.9). Catalysed by dihydroxy-acid dehydratase: ilvD (ABNK31_14565).
5. 3-Methyl-2-oxobutanoic acid <=> L-Valine. Reaction R01214.
6. New starting compound: 2-Oxobutanoate <=> (S)-2-Aceto-2-hydroxybutanoate. Pyruvate + 2-Oxobutanoate <=> (S)-2-Aceto-2-hydroxybutanoate + CO2 (R08648, EC 2.2.1.6). Catalysed by acetolactate synthase I/II/III large subunit: ilvB; acetolactate synthase I/III small subunit: ilvN.
7. (S)-2-Aceto-2-hydroxybutanoate <=> (R)-3-Hydroxy-3-methyl-2-oxopentanoate (R05069, EC 1.1.1.86). Catalysed by ketol-acid reductoisomerase: ilvC.
8. (R)-3-Hydroxy-3-methyl-2-oxopentanoate => (R)-2,3-Dihydroxy-3-methylpentanoate. (R)-2,3-Dihydroxy-3-methylpentanoate + NADP+ <=> (R)-3-Hydroxy-3-methyl-2-oxopentanoate + NADPH + H+ (R05068, EC 1.1.1.86). Catalysed by ketol-acid reductoisomerase: ilvC.
9. (R)-2,3-Dihydroxy-3-methylpentanoate <=> (S)-3-Methyl-2-oxopentanoic acid. (R)-2,3-Dihydroxy-3-methylpentanoate <=> (S)-3-Methyl-2-oxopentanoic acid + H2O (R05070, EC 4.2.1.9). Catalysed by dihydroxy-acid dehydratase: ilvD.
10. (S)-3-Methyl-2-oxopentanoic acid <=> L-Isoleucine. Reaction R02199.

## Lysine biosynthesis, DAP aminotransferase pathway, aspartate => lysine (module M00527, complete in this genome)
1. L-Aspartate <=> 4-Phospho-L-aspartate. ATP + L-Aspartate <=> ADP + 4-Phospho-L-aspartate (R00480, EC 2.7.2.4). Catalysed by bifunctional aspartokinase / homoserine dehydrogenase 1: thrA (ABNK31_16890).
2. 4-Phospho-L-aspartate <=> L-Aspartate 4-semialdehyde. Reaction R02291.
3. L-Aspartate 4-semialdehyde <=> (2S,4S)-4-Hydroxy-2,3,4,5-tetrahydrodipicolinate. L-Aspartate 4-semialdehyde + Pyruvate <=> (2S,4S)-4-Hydroxy-2,3,4,5-tetrahydrodipicolinate + H2O (R10147, EC 4.3.3.7). Catalysed by 4-hydroxy-tetrahydrodipicolinate synthase: dapA (ABNK31_15940).
4. (2S,4S)-4-Hydroxy-2,3,4,5-tetrahydrodipicolinate <=> 2,3,4,5-Tetrahydrodipicolinate. 2,3,4,5-Tetrahydrodipicolinate + NAD+ + H2O <=> (2S,4S)-4-Hydroxy-2,3,4,5-tetrahydrodipicolinate + NADH + H+ (R04198, EC 1.17.1.8). Catalysed by 4-hydroxy-tetrahydrodipicolinate reductase: dapB (ABNK31_15255). Alternatively: 2,3,4,5-Tetrahydrodipicolinate + NADP+ + H2O <=> (2S,4S)-4-Hydroxy-2,3,4,5-tetrahydrodipicolinate + NADPH + H+ (R04199, EC 1.17.1.8). Catalysed by 4-hydroxy-tetrahydrodipicolinate reductase: dapB.
5. 2,3,4,5-Tetrahydrodipicolinate <=> LL-2,6-Diaminoheptanedioate. LL-2,6-Diaminoheptanedioate + 2-Oxoglutarate <=> 2,3,4,5-Tetrahydrodipicolinate + L-Glutamate + H2O (R07613, EC 2.6.1.83). Catalysed by LL-diaminopimelate aminotransferase: ABNK31_00760, ABNK31_16275.
6. LL-2,6-Diaminoheptanedioate <=> meso-2,6-Diaminoheptanedioate (R02735, EC 5.1.1.7). Catalysed by diaminopimelate epimerase: dapF (ABNK31_00755).
7. meso-2,6-Diaminoheptanedioate <=> L-Lysine. meso-2,6-Diaminoheptanedioate <=> L-Lysine + CO2 (R00451, EC 4.1.1.20). Catalysed by diaminopimelate decarboxylase: lysA (ABNK31_11755).

## PreQ1 biosynthesis, GTP => 7-Aminomethyl-7-deazaguanine (module M00988, complete in this genome)
1. GTP <=> Formamidopyrimidine nucleoside triphosphate. GTP + H2O <=> Formamidopyrimidine nucleoside triphosphate (R00428, EC 3.5.4.16). Catalysed by GTP cyclohydrolase IA: folE (ABNK31_15605).
2. Formamidopyrimidine nucleoside triphosphate <=> 2,5-Diaminopyrimidine nucleoside triphosphate. Formamidopyrimidine nucleoside triphosphate + H2O <=> 2,5-Diaminopyrimidine nucleoside triphosphate + Formate (R05046, EC 3.5.4.16). Catalysed by GTP cyclohydrolase IA: folE.
3. 2,5-Diaminopyrimidine nucleoside triphosphate <=> 2,5-Diamino-6-(5'-triphosphoryl-3',4'-trihydroxy-2'-oxopentyl)-amino-4-oxopyrimidine (R05048, EC 3.5.4.16). Catalysed by GTP cyclohydrolase IA: folE.
4. 2,5-Diamino-6-(5'-triphosphoryl-3',4'-trihydroxy-2'-oxopentyl)-amino-4-oxopyrimidine <=> 7,8-Dihydroneopterin 3'-triphosphate. 7,8-Dihydroneopterin 3'-triphosphate + H2O <=> 2,5-Diamino-6-(5'-triphosphoryl-3',4'-trihydroxy-2'-oxopentyl)-amino-4-oxopyrimidine (R04639, EC 3.5.4.16). Catalysed by GTP cyclohydrolase IA: folE.
5. 7,8-Dihydroneopterin 3'-triphosphate <=> 6-Carboxy-5,6,7,8-tetrahydropterin. 7,8-Dihydroneopterin 3'-triphosphate + H2O <=> 6-Carboxy-5,6,7,8-tetrahydropterin + Acetaldehyde + Triphosphate (R09959, EC 4.1.2.50). Catalysed by 6-pyruvoyltetrahydropterin/6-carboxytetrahydropterin synthase: queD (ABNK31_03120).
6. 6-Carboxy-5,6,7,8-tetrahydropterin <=> 7-Carboxy-7-carbaguanine. Reaction R10002.
7. 7-Carboxy-7-carbaguanine <=> 7-Cyano-7-carbaguanine. 2 ATP + Ammonia + 7-Carboxy-7-carbaguanine <=> 2 AMP + 2 Diphosphate + 7-Cyano-7-carbaguanine (R09978, EC 6.3.4.20). Catalysed by 7-cyano-7-deazaguanine synthase: queC (ABNK31_00980).
8. 7-Cyano-7-carbaguanine <=> 7-Aminomethyl-7-carbaguanine. 7-Aminomethyl-7-carbaguanine + 2 NADP+ <=> 7-Cyano-7-carbaguanine + 2 NADPH + 2 H+ (R07605, EC 1.7.1.13). Catalysed by 7-cyano-7-deazaguanine reductase: queF (ABNK31_00990).

## Glycolysis (Embden-Meyerhof pathway), glucose => pyruvate (module M00001, complete in this genome)
1. alpha-D-Glucose <=> alpha-D-Glucose 6-phosphate. Reaction R01786 or R02189 or R09085.
2. alpha-D-Glucose 6-phosphate <=> D-Fructose 6-phosphate. Reaction R13199.
3. D-Fructose 6-phosphate <=> D-Fructose 1,6-bisphosphate. ATP + D-Fructose 6-phosphate <=> ADP + D-Fructose 1,6-bisphosphate (R00756, EC 2.7.1.11). Catalysed by 6-phosphofructokinase 1: pfkA (ABNK31_10680).
4. D-Fructose 1,6-bisphosphate <=> Glycerone phosphate + D-Glyceraldehyde 3-phosphate. Reaction R01068.
5. Glycerone phosphate <=> D-Glyceraldehyde 3-phosphate. D-Glyceraldehyde 3-phosphate <=> Glycerone phosphate (R01015, EC 5.3.1.1). Catalysed by triosephosphate isomerase (TIM): tpiA (ABNK31_15615).
6. D-Glyceraldehyde 3-phosphate <=> 3-Phospho-D-glyceroyl phosphate. D-Glyceraldehyde 3-phosphate + Orthophosphate + NAD+ <=> 3-Phospho-D-glyceroyl phosphate + NADH + H+ (R01061, EC 1.2.1.12). Catalysed by glyceraldehyde 3-phosphate dehydrogenase (phosphorylating): gap (ABNK31_06765).
7. 3-Phospho-D-glyceroyl phosphate <=> 3-Phospho-D-glycerate. Reaction R01512.
8. 3-Phospho-D-glycerate <=> 2-Phospho-D-glycerate. 2-Phospho-D-glycerate <=> 3-Phospho-D-glycerate (R01518, EC 5.4.2.11). Catalysed by 2,3-bisphosphoglycerate-dependent phosphoglycerate mutase: gpmA (ABNK31_16450).
9. 2-Phospho-D-glycerate <=> Phosphoenolpyruvate. 2-Phospho-D-glycerate <=> Phosphoenolpyruvate + H2O (R00658, EC 4.2.1.11). Catalysed by enolase 1/2/3: eno (ABNK31_17555).
10. Phosphoenolpyruvate <=> Pyruvate. ATP + Pyruvate <=> ADP + Phosphoenolpyruvate (R00200, EC 2.7.1.40). Catalysed by pyruvate kinase: pyk (ABNK31_12785).

## Guanine ribonucleotide biosynthesis, IMP => GDP,GTP (module M00050, complete in this genome)
1. IMP <=> Xanthosine 5'-phosphate. IMP + NAD+ + H2O <=> Xanthosine 5'-phosphate + NADH + H+ (R01130, EC 1.1.1.205). Catalysed by IMP dehydrogenase: guaB (ABNK31_01455).
2. Xanthosine 5'-phosphate <=> GMP. ATP + Xanthosine 5'-phosphate + Ammonia <=> AMP + Diphosphate + GMP (R01230, EC 6.3.5.2). Catalysed by GMP synthase (glutamine-hydrolysing): guaA (ABNK31_00435). Alternatively: ATP + Xanthosine 5'-phosphate + L-Glutamine + H2O <=> AMP + Diphosphate + GMP + L-Glutamate (R01231, EC 6.3.5.2). Catalysed by GMP synthase (glutamine-hydrolysing): guaA.
3. GMP <=> GDP. ATP + GMP <=> ADP + GDP (R00332, EC 2.7.4.8). Catalysed by guanylate kinase: gmk (ABNK31_09200).
4. GDP <=> GTP. ATP + GDP <=> ADP + GTP (R00330, EC 2.7.4.6). Catalysed by nucleoside-diphosphate kinase: ndk (ABNK31_15640).

## Pentose phosphate pathway, oxidative phase, glucose-6P => ribulose-5P (module M00006, complete in this genome)
1. beta-D-Glucose 6-phosphate <=> D-Glucono-1,5-lactone 6-phosphate. beta-D-Glucose 6-phosphate + NADP+ <=> D-Glucono-1,5-lactone 6-phosphate + NADPH + H+ (R02736, EC 1.1.1.363, 1.1.1.49). Catalysed by glucose-6-phosphate 1-dehydrogenase: zwf (ABNK31_02565). Alternatively: beta-D-Glucose 6-phosphate + NAD+ <=> D-Glucono-1,5-lactone 6-phosphate + NADH + H+ (R10907, EC 1.1.1.363). Catalysed by glucose-6-phosphate 1-dehydrogenase: zwf.
2. D-Glucono-1,5-lactone 6-phosphate <=> 6-Phospho-D-gluconate. D-Glucono-1,5-lactone 6-phosphate + H2O <=> 6-Phospho-D-gluconate (R02035, EC 3.1.1.31). Catalysed by 6-phosphogluconolactonase: pgl (ABNK31_02560).
3. 6-Phospho-D-gluconate <=> D-Ribulose 5-phosphate. 6-Phospho-D-gluconate + NADP+ <=> D-Ribulose 5-phosphate + CO2 + NADPH + H+ (R01528, EC 1.1.1.44). Catalysed by 6-phosphogluconate dehydrogenase: gnd (ABNK31_16150). Alternatively: 6-Phospho-D-gluconate + NAD+ <=> D-Ribulose 5-phosphate + CO2 + NADH + H+ (R10221, EC 1.1.1.343). Catalysed by 6-phosphogluconate dehydrogenase: gnd.

## Cobalamin biosynthesis, cobyrinate a,c-diamide => cobalamin (module M00122, complete in this genome)
1. Cob(II)yrinate a,c diamide <=> Adenosyl cobyrinate a,c diamide. Reaction R12184.
2. Adenosyl cobyrinate a,c diamide <=> Adenosyl cobyrinate hexaamide. Reaction R05225.
3. Adenosyl cobyrinate hexaamide <=> Adenosyl cobinamide. ATP + Adenosyl cobyrinate hexaamide + (R)-1-Aminopropan-2-ol <=> ADP + Orthophosphate + Adenosyl cobinamide (R07302, EC 6.3.1.10). Catalysed by adenosylcobinamide-phosphate synthase: cbiB (ABNK31_02275).
4. Adenosyl cobinamide <=> Adenosyl cobinamide phosphate. Reaction R05221 or R06558.
  Alternative to steps 3-4: Adenosyl cobyrinate hexaamide <=> Adenosyl cobinamide phosphate. Adenosyl cobyrinate hexaamide + D-1-Aminopropan-2-ol O-phosphate + ATP <=> Adenosyl cobinamide phosphate + ADP + Orthophosphate (R06529, EC 6.3.1.10). Catalysed by adenosylcobinamide-phosphate synthase: cbiB.
5. Adenosyl cobinamide phosphate <=> Adenosine-GDP-cobinamide. Reaction R05222.
6. New starting compound: Dimethylbenzimidazole <=> N1-(5-Phospho-alpha-D-ribosyl)-5,6-dimethylbenzimidazole. Nicotinate D-ribonucleotide + Dimethylbenzimidazole <=> Nicotinate + N1-(5-Phospho-alpha-D-ribosyl)-5,6-dimethylbenzimidazole + H+ (R04148, EC 2.4.2.21). Catalysed by nicotinate-nucleotide--dimethylbenzimidazole phosphoribosyltransferase: cobT (ABNK31_02315).
7. N1-(5-Phospho-alpha-D-ribosyl)-5,6-dimethylbenzimidazole <=> alpha-Ribazole. N1-(5-Phospho-alpha-D-ribosyl)-5,6-dimethylbenzimidazole + H2O <=> alpha-Ribazole + Orthophosphate (R04594, EC 3.1.3.73). Catalysed by alpha-ribazole phosphatase: cobC (ABNK31_02305).
8. Adenosine-GDP-cobinamide + alpha-Ribazole <=> Cobamide coenzyme. Cobamide coenzyme + GMP <=> Adenosine-GDP-cobinamide + alpha-Ribazole (R05223, EC 2.7.8.26). Catalysed by adenosylcobinamide-GDP ribazoletransferase: cobS (ABNK31_02310).

## Tryptophan biosynthesis, chorismate => tryptophan (module M00023, complete in this genome)
1. Chorismate <=> Anthranilate. Chorismate + Ammonia <=> Anthranilate + Pyruvate + H2O (R00985, EC 4.1.3.27). Catalysed by anthranilate synthase component I: ABNK31_13695. Alternatively: Chorismate + L-Glutamine <=> Anthranilate + Pyruvate + L-Glutamate (R00986, EC 4.1.3.27). Catalysed by anthranilate synthase component I: ABNK31_13695.
2. Anthranilate <=> N-(5-Phospho-D-ribosyl)anthranilate. Reaction R01073.
3. N-(5-Phospho-D-ribosyl)anthranilate <=> 1-(2-Carboxyphenylamino)-1-deoxy-D-ribulose 5-phosphate. Reaction R03509.
4. 1-(2-Carboxyphenylamino)-1-deoxy-D-ribulose 5-phosphate <=> Indoleglycerol phosphate. 1-(2-Carboxyphenylamino)-1-deoxy-D-ribulose 5-phosphate <=> Indoleglycerol phosphate + CO2 + H2O (R03508, EC 4.1.1.48). Catalysed by indole-3-glycerol phosphate synthase: trpC (ABNK31_13710).
5. Indoleglycerol phosphate <=> L-Tryptophan. L-Serine + Indoleglycerol phosphate <=> L-Tryptophan + D-Glyceraldehyde 3-phosphate + H2O (R02722, EC 4.2.1.20). Catalysed by tryptophan synthase alpha chain: trpA (ABNK31_13720).

## Glycine cleavage system (module M00621, complete in this genome)
1. Glycine + Lipoylprotein <=> [Protein]-S8-aminomethyldihydrolipoyllysine + CO2 (R03425, EC 1.4.4.2). Catalysed by glycine cleavage system P protein (glycine dehydrogenase): gcvP (ABNK31_06480).
2. [Protein]-S8-aminomethyldihydrolipoyllysine + Tetrahydrofolate <=> Dihydrolipoylprotein + 5,10-Methylenetetrahydrofolate + Ammonia (R04125, EC 2.1.2.10). Catalysed by glycine cleavage system T protein (aminomethyltransferase): gcvT (ABNK31_10460).
3. Dihydrolipoylprotein <=> Lipoylprotein. Dihydrolipoylprotein + NAD+ <=> Lipoylprotein + NADH + H+ (R03815, EC 1.8.1.4). Catalysed by dihydrolipoyl dehydrogenase: lpdA (ABNK31_03840), lpdA (ABNK31_06075).
4. From the substrate of step 2: Glycine + Tetrahydrofolate <=> Ammonia + 5,10-Methylenetetrahydrofolate. Glycine + Tetrahydrofolate + NAD+ <=> 5,10-Methylenetetrahydrofolate + Ammonia + CO2 + NADH + H+ (R01221, EC 1.4.1.27). Catalysed by glycine cleavage system P protein (glycine dehydrogenase): gcvP; dihydrolipoyl dehydrogenase: lpdA; glycine cleavage system T protein (aminomethyltransferase): gcvT; glycine cleavage system H protein: gcvH (ABNK31_15050).

## Pyruvate oxidation, pyruvate => acetyl-CoA (module M00307, complete in this genome)
1. Pyruvate + Thiamin diphosphate => 2-(alpha-Hydroxyethyl)thiamine diphosphate. Pyruvate + Thiamin diphosphate <=> 2-(alpha-Hydroxyethyl)thiamine diphosphate + CO2 (R00014, EC 2.2.1.6). Catalysed by acetolactate synthase I/II/III large subunit: ilvB; acetolactate synthase I/III small subunit: ilvN.
2. 2-(alpha-Hydroxyethyl)thiamine diphosphate + Enzyme N6-(lipoyl)lysine => [Dihydrolipoyllysine-residue acetyltransferase] S-acetyldihydrolipoyllysine + Thiamin diphosphate. Reaction R03270.
3. [Dihydrolipoyllysine-residue acetyltransferase] S-acetyldihydrolipoyllysine => Acetyl-CoA + Enzyme N6-(dihydrolipoyl)lysine. Acetyl-CoA + Enzyme N6-(dihydrolipoyl)lysine <=> CoA + [Dihydrolipoyllysine-residue acetyltransferase] S-acetyldihydrolipoyllysine (R02569, EC 2.3.1.12). Catalysed by pyruvate dehydrogenase E2 component (dihydrolipoyllysine-residue acetyltransferase): ABNK31_08435.
  Alternative to steps 1-3: Pyruvate <=> Acetyl-CoA. Pyruvate + CoA + NAD+ <=> Acetyl-CoA + CO2 + NADH + H+ (R00209, EC 1.2.1.104). Catalysed by dihydrolipoyl dehydrogenase: lpdA; pyruvate dehydrogenase E2 component (dihydrolipoyllysine-residue acetyltransferase): ABNK31_08435. Alternatively: 2 Reduced ferredoxin + Acetyl-CoA + CO2 + 2 H+ <=> 2 Oxidized ferredoxin + Pyruvate + CoA (R01196, EC 1.2.7.1). Catalysed by pyruvate-ferredoxin/flavodoxin oxidoreductase: nifJ (ABNK31_12835). Alternatively: Pyruvate + CoA + Oxidized flavodoxin <=> Acetyl-CoA + CO2 + Reduced flavodoxin (R10866, EC 1.2.8.1). Catalysed by pyruvate-ferredoxin/flavodoxin oxidoreductase: nifJ.
4. Enzyme N6-(dihydrolipoyl)lysine <=> Enzyme N6-(lipoyl)lysine. Enzyme N6-(dihydrolipoyl)lysine + NAD+ <=> Enzyme N6-(lipoyl)lysine + NADH + H+ (R07618, EC 1.8.1.4). Catalysed by dihydrolipoyl dehydrogenase: lpdA.

## dTDP-L-Rha biosynthesis, Glc-1P => dTDP-L-Rha (module M00793, complete in this genome)
1. D-Glucose 1-phosphate <=> dTDP-glucose. dTTP + D-Glucose 1-phosphate <=> Diphosphate + dTDP-glucose (R02328, EC 2.7.7.24). Catalysed by glucose-1-phosphate thymidylyltransferase: rfbA (ABNK31_01795), rfbA (ABNK31_03180).
2. dTDP-glucose <=> dTDP-4-oxo-6-deoxy-D-glucose. dTDP-glucose <=> dTDP-4-oxo-6-deoxy-D-glucose + H2O (R06513, EC 4.2.1.46). Catalysed by dTDP-glucose 4,6-dehydratase: rfbB (ABNK31_01810), rfbB (ABNK31_03170).
3. dTDP-4-oxo-6-deoxy-D-glucose <=> dTDP-4-dehydro-beta-L-rhamnose (R06514, EC 5.1.3.13). Catalysed by dTDP-4-dehydrorhamnose 3,5-epimerase: rfbC (ABNK31_01800), rfbC (ABNK31_03175).
4. dTDP-4-dehydro-beta-L-rhamnose <=> dTDP-L-rhamnose. dTDP-L-rhamnose + NADP+ <=> dTDP-4-dehydro-beta-L-rhamnose + NADPH + H+ (R02777, EC 1.1.1.133). Catalysed by dTDP-4-dehydrorhamnose reductase: rfbD (ABNK31_01805), rfbD (ABNK31_10355).

## Lipoic acid biosynthesis, plants and bacteria, octanoyl-ACP => dihydrolipoyl-E2/H (module M00881, complete in this genome)
1. Octanoyl-[acp] <=> [Lipoyl-carrier protein E2]-N6-octanoyl-L-lysine. Octanoyl-[acp] + Lipoyl-carrier protein E2 <=> [Lipoyl-carrier protein E2]-N6-octanoyl-L-lysine + Acyl-carrier protein (R12427, EC 2.3.1.181). Catalysed by lipoyl(octanoyl) transferase: lipB (ABNK31_12555).
2. [Lipoyl-carrier protein E2]-N6-octanoyl-L-lysine <=> Enzyme N6-(dihydrolipoyl)lysine. [Lipoyl-carrier protein E2]-N6-octanoyl-L-lysine + [Fe-S] cluster scaffold protein carrying a [4Fe-4S]2+ cluster + 2 S-Adenosyl-L-methionine + 2 Reduced [2Fe-2S] ferredoxin + 8 H+ <=> Enzyme N6-(dihydrolipoyl)lysine + [Fe-S] cluster scaffold protein + 2 Hydrogen sulfide + 4 Fe2+ + 2 L-Methionine + 2 5'-Deoxyadenosine + 2 Oxidized [2Fe-2S] ferredoxin (R12423, EC 2.8.1.8). Catalysed by lipoyl synthase: lipA (ABNK31_12560).
3. From the substrate of step 1: Octanoyl-[acp] <=> [Glycine cleavage system H]-N6-octanoyl-L-lysine. Octanoyl-[acp] + Glycine cleavage system H <=> [Glycine cleavage system H]-N6-octanoyl-L-lysine + Acyl-carrier protein (R12428, EC 2.3.1.181). Catalysed by lipoyl(octanoyl) transferase: lipB.
4. [Glycine cleavage system H]-N6-octanoyl-L-lysine <=> Dihydrolipoylprotein. [Glycine cleavage system H]-N6-octanoyl-L-lysine + [Fe-S] cluster scaffold protein carrying a [4Fe-4S]2+ cluster + 2 S-Adenosyl-L-methionine + 2 Reduced [2Fe-2S] ferredoxin + 8 H+ <=> Dihydrolipoylprotein + [Fe-S] cluster scaffold protein + 2 Hydrogen sulfide + 4 Fe2+ + 2 L-Methionine + 2 5'-Deoxyadenosine + 2 Oxidized [2Fe-2S] ferredoxin (R12424, EC 2.8.1.8). Catalysed by lipoyl synthase: lipA.

## Citrate cycle, first carbon oxidation, oxaloacetate => 2-oxoglutarate (module M00010, complete in this genome)
1. Oxaloacetate + Acetyl-CoA <=> Citrate. Reaction R00351.
2. Citrate <=> Isocitrate. Citrate <=> cis-Aconitate + H2O (R01325, EC 4.2.1.3). Catalysed by aconitate hydratase A / 2-methylisocitrate dehydratase: ABNK31_16030. Then: Isocitrate <=> cis-Aconitate + H2O (R01900, EC 4.2.1.3). Catalysed by aconitate hydratase A / 2-methylisocitrate dehydratase: ABNK31_16030. Alternatively: Citrate <=> Isocitrate (R01324, EC 4.2.1.3). Catalysed by aconitate hydratase A / 2-methylisocitrate dehydratase: ABNK31_16030.
3. Isocitrate <=> 2-Oxoglutarate. Reaction R01899 then R00268 or R00267 or R00709.

## Coenzyme A biosynthesis, pantothenate => CoA (module M00120, complete in this genome)
1. Pantothenate <=> D-4'-Phosphopantothenate. ATP + Pantothenate <=> ADP + D-4'-Phosphopantothenate (R03018, EC 2.7.1.33). Catalysed by type I pantothenate kinase: coaA (ABNK31_10585).
2. D-4'-Phosphopantothenate <=> (R)-4'-Phosphopantothenoyl-L-cysteine. Reaction R04230 or R04231.
3. (R)-4'-Phosphopantothenoyl-L-cysteine <=> Pantetheine 4'-phosphate. Reaction R03269.
4. Pantetheine 4'-phosphate <=> Dephospho-CoA. ATP + Pantetheine 4'-phosphate <=> Diphosphate + Dephospho-CoA (R03035, EC 2.7.7.3). Catalysed by pantetheine-phosphate adenylyltransferase: coaD (ABNK31_13200).
5. Dephospho-CoA <=> CoA. ATP + Dephospho-CoA <=> ADP + CoA (R00130, EC 2.7.1.24). Catalysed by dephospho-CoA kinase: coaE (ABNK31_17540).

## Isoleucine biosynthesis, pyruvate => 2-oxobutanoate (module M00535, complete in this genome)
1. Pyruvate <=> (R)-2-Methylmalate. Reaction R07399.
2. (R)-2-Methylmalate <=> 2-Methylmaleate. (R)-2-Methylmalate <=> 2-Methylmaleate + H2O (R03896, EC 4.2.1.35). Catalysed by 3-isopropylmalate/(R)-2-methylmalate dehydratase large subunit: leuC (ABNK31_14590); 3-isopropylmalate/(R)-2-methylmalate dehydratase small subunit: leuD (ABNK31_14580).
3. 2-Methylmaleate <=> D-erythro-3-Methylmalate. 2-Methylmaleate + H2O <=> D-erythro-3-Methylmalate (R03898, EC 4.2.1.35). Catalysed by 3-isopropylmalate/(R)-2-methylmalate dehydratase large subunit: leuC; 3-isopropylmalate/(R)-2-methylmalate dehydratase small subunit: leuD.
4. D-erythro-3-Methylmalate <=> 2-Oxobutanoate. 2-Oxobutanoate + CO2 + NADH + H+ <=> D-erythro-3-Methylmalate + NAD+ (R00994, EC 1.1.1.85). Catalysed by 3-isopropylmalate dehydrogenase: leuB (ABNK31_14570).

## Leucine biosynthesis, 2-oxoisovalerate => 2-oxoisocaproate (module M00432, complete in this genome)
1. 3-Methyl-2-oxobutanoic acid + Acetyl-CoA <=> alpha-Isopropylmalate. Reaction R01213.
2. alpha-Isopropylmalate => (2R,3S)-3-Isopropylmalate. alpha-Isopropylmalate <=> 2-Isopropylmaleate + H2O (R03968, EC 4.2.1.33). Catalysed by 3-isopropylmalate/(R)-2-methylmalate dehydratase large subunit: leuC; 3-isopropylmalate/(R)-2-methylmalate dehydratase small subunit: leuD. Then: (2R,3S)-3-Isopropylmalate <=> 2-Isopropylmaleate + H2O (R04001, EC 4.2.1.33). Catalysed by 3-isopropylmalate/(R)-2-methylmalate dehydratase large subunit: leuC; 3-isopropylmalate/(R)-2-methylmalate dehydratase small subunit: leuD.
3. (2R,3S)-3-Isopropylmalate <=> 4-Methyl-2-oxopentanoate. (2R,3S)-3-Isopropylmalate + NAD+ <=> (2S)-2-Isopropyl-3-oxosuccinate + NADH + H+ (R04426, EC 1.1.1.85). Catalysed by 3-isopropylmalate dehydrogenase: leuB. Then: 4-Methyl-2-oxopentanoate + CO2 <=> (2S)-2-Isopropyl-3-oxosuccinate (R01652). Non-enzymatic.

## Adenine ribonucleotide biosynthesis, IMP => ADP,ATP (module M00049, complete in this genome)
1. IMP <=> N6-(1,2-Dicarboxyethyl)-AMP. Reaction R01135.
2. N6-(1,2-Dicarboxyethyl)-AMP <=> AMP. N6-(1,2-Dicarboxyethyl)-AMP <=> Fumarate + AMP (R01083, EC 4.3.2.2). Catalysed by adenylosuccinate lyase: purB (ABNK31_06200).
3. AMP => ADP. Reaction R00127 or R00333.
4. ADP <=> ATP. ATP + NDP <=> ADP + Nucleoside triphosphate (R00331, EC 2.7.4.6). Catalysed by nucleoside-diphosphate kinase: ndk.

## CMP-KDO biosynthesis, ribulose-5P => CMP-KDO (module M00063, complete in this genome)
1. D-Ribulose 5-phosphate <=> D-Arabinose 5-phosphate. Reaction R01530.
2. D-Arabinose 5-phosphate <=> 3-Deoxy-D-manno-octulosonate 8-phosphate. 3-Deoxy-D-manno-octulosonate 8-phosphate + Orthophosphate <=> Phosphoenolpyruvate + D-Arabinose 5-phosphate + H2O (R03254, EC 2.5.1.55). Catalysed by 2-dehydro-3-deoxyphosphooctonate aldolase (KDO 8-P synthase): kdsA (ABNK31_17500).
3. 3-Deoxy-D-manno-octulosonate 8-phosphate <=> 3-Deoxy-D-manno-octulosonate. Reaction R03350.
